Branched-Chain Amino Acid Biosynthesis in Bacillus anthracis str. Ames
Subsystem of Bacillus anthracis str. Ames SEED model (ModelSEED/ProjectNotebooks), a genome-scale metabolic model of Bacillus anthracis str. Ames. It holds 14 reactions and 12 genes.

reaction | equation | compartment | EC | gene rule | PMID
rxn01573: L-Isoleucine:NAD+ oxidoreductase(deaminating) | H2O + NAD + L-Isoleucine <=> NADH + NH3 + H+ + 3MOP | cytosol | 1.4.1.9 | peg.4045 | -
rxn00737: L-threonine ammonia-lyase | L-Threonine => NH3 + 2-Oxobutyrate | cytosol | 4.3.1.19 | (peg.1699) or (peg.2273) | -
rxn03194: (S)-2-Aceto-2-hydroxybutanoate pyruvate-lyase (carboxylating) | 2-Oxobutyrate + 2-Hydroxyethyl-ThPP <=> TPP + 2-Aceto-2-hydroxybutanoate | cytosol | 2.2.1.6 | peg.1696 and peg.5454 | -
rxn03436: (S)-2-Aceto-2-hydroxybutanoate:NADP+ oxidoreductase (isomerizing) | 2-Aceto-2-hydroxybutanoate <=> (R)-3-Hydroxy-3-methyl-2-oxopentanoate | cytosol | 1.1.1.86 | (peg.1304) or (peg.1697) | -
rxn03435: (R)-2,3-Dihydroxy-3-methylpentanoate:NADP+ oxidoreductase | NADP + 2,3-Dihydroxy-3-methylvalerate <=> NADPH + H+ + (R)-3-Hydroxy-3-methyl-2-oxopentanoate | cytosol | 1.1.1.86 | (peg.1304) or (peg.1697) | -
rxn03068: (R)-2,3-Dihydroxy-3-methylbutanoate:NADP+ oxidoreductase | NADP + 2,3-Dihydroxy-isovalerate <=> NADPH + H+ + 2-Oxo-3-hydroxyisovalerate | cytosol | 1.1.1.86 | (peg.1304) or (peg.1697) | -
rxn02187: 2-Acetolactate methylmutase | ALCTT <=> 2-Oxo-3-hydroxyisovalerate | cytosol | 5.4.99.3 | (peg.1304) or (peg.1697) | -
rxn00898: 2,3-Dihydroxy-3-methylbutanoate hydro-lyase | 2,3-Dihydroxy-isovalerate => H2O + 3-Methyl-2-oxobutanoate | cytosol | 4.2.1.9 | peg.1698 | -
rxn00902: 3-Carboxy-3-hydroxy-4-methylpentanoate 3-methyl-2-oxobutanoate-lyase | H2O + Acetyl-CoA + 3-Methyl-2-oxobutanoate => CoA + H+ + 2-Isopropylmalate | cytosol | 2.3.3.13 | peg.1305 | -
rxn02789: 2-Isopropylmalate hydro-lyase | 2-Isopropylmalate <=> H2O + 2-Isopropylmaleate | cytosol | 4.2.1.33 | peg.1307 and peg.1308 | -
rxn02811: 3-Isopropylmalate hydro-lyase | 3-Isopropylmalate <=> H2O + 2-Isopropylmaleate | cytosol | 4.2.1.33 | peg.1307 and peg.1308 | -
rxn01045: L-Valine:NAD+ oxidoreductase(deaminating) | H2O + NAD + L-Valine <=> NADH + NH3 + H+ + 3-Methyl-2-oxobutanoate | cytosol | 1.4.1.9 | peg.4045 | -
rxn03437: (R)-2,3-Dihydroxy-3-methylpentanoate hydro-lyase | 2,3-Dihydroxy-3-methylvalerate => H2O + 3MOP | cytosol | 4.2.1.9 | peg.1698 | -
rxn03062: 3-Isopropylmalate:NAD+ oxidoreductase | NAD + 3-Isopropylmalate <=> NADH + H+ + 2-isopropyl-3-oxosuccinate | cytosol | 1.1.1.85 | peg.1306 | -

Genes: peg.1307, peg.1308, peg.1305, peg.1304, peg.1697, peg.4045, peg.1699, peg.2273, peg.1698, peg.1306, peg.1696, peg.5454